One subsystem of halo_metacycmodel_80 (Halo-GEM), a genome-scale metabolic model of an organism that the file does not name: 3 reactions and 4 genes.

- GMP + H2O -> guanosine + phosphate in the system. guanosine-5'-phosphate phosphohydrolase;GMP 5'-nucleotidase;5'-GMP-nucleotidase (EC 3.1.3.5), encoded by g0621.
- guanosine + phosphate <-> guanine + alpha-D-ribose-1-phosphate in the system. guanosine phosphorylase (EC 2.4.2.15, 2.4.2.1), encoded by g2888.
- guanine + H+ + H2O -> ammonium + xanthine in the system. guanine deaminase (EC 3.5.4.3), encoded by g2278 or g3712.

Genes: g2278, g3712, g2888, g0621

Subsystem: guanosine nucleotides degradation III